AGORA2 Enterococcus faecium UAA1007: Galactose metabolism
Organism: Enterococcus faecium UAA1007
10 reactions and 9 genes.

1. 6-phospho-beta-galactosidase (6PGALSZ), EC 3.2.1.85
   H2O + Lactose 6-phosphate <=> 6-Phospho-D-galactose + D-glucose  (cytosol)

2. 6-phospho-beta-galactosidase (6PGALSZ2i), EC 3.2.1.85
   H2O + Lactose 6-phosphate <=> 6-Phospho-D-galactose + beta D-glucose  (cytosol)
   Genes: U9M_RS05560

3. galactose-6-phosphate isomerase (GAL6PI), EC 5.3.1.26
   6-Phospho-D-galactose <=> D-Tagatose 6-phosphate  (cytosol)

4. b-galactosidase (LACZ), EC 3.2.1.23
   H2O + Lactose => D-Galactose + D-glucose  (cytosol)
   Genes: U9M_RS09330 or U9M_RS09335

5. Galactokinase (GALK), EC 2.7.1.6
   ATP + D-Galactose => ADP + D-galactopyranose 1-phosphate + H+  (cytosol)
   Genes: U9M_RS17405

6. Galactose-1-Phosphate Uridylyltransferase (GALT), EC 2.7.7.10, 2.7.7.64
   D-galactopyranose 1-phosphate + H+ + UTP <=> Diphosphate + UDP-D-galactose(2-)  (cytosol)
   Genes: U9M_RS08825

7. UDPglucose 4-Epimerase (UDPG4E), EC 5.1.3.2
   UDPglucose <=> UDP-D-galactose(2-)  (cytosol)
   Genes: U9M_RS08820 or U9M_RS15325

8. UDPglucose-Hexose-1-Phosphate Uridylyltransferase (UGLT), EC 2.7.7.12
   D-galactopyranose 1-phosphate + UDPglucose <=> D-Glucose 1-phosphate + UDP-D-galactose(2-)  (cytosol)

9. UTP-Glucose-1-Phosphate Uridylyltransferase (GALU), EC 2.7.7.9
   D-Glucose 1-phosphate + H+ + UTP <=> Diphosphate + UDPglucose  (cytosol)
   Genes: U9M_RS03845 or U9M_RS13300

10. Tagatose-bisphosphate aldolase (TGBPA), EC 4.1.2.40
   D-Tagatose 1,6-biphosphate <=> Dihydroxyacetone phosphate + Glyceraldehyde 3-phosphate  (cytosol)